bin29.mdl (vicru93/Community-scale-metabolic-modelling-in-AD): Transport, Outer Membrane Porin
Organism: an organism or community that the file does not name
5 reactions and 6 genes.
The model file names no subsystems; reactions are grouped by the subsystem or pathway that their identifiers have in BiGG, VMH, KEGG or MetaCyc, so a group may be only a fragment of its pathway.

1. magnesium transport in/out via permease (no H+), EC 1.A.35.-.-
   Mg [cytosol] ⇌ Mg [extracellular space]
   Genes: bin29_SPAdes_re-assembly_contigs.fa_assembly.RAST.CDS.1244 and bin29_SPAdes_re-assembly_contigs.fa_assembly.RAST.CDS.1380 and bin29_SPAdes_re-assembly_contigs.fa_assembly.RAST.CDS.1380_mRNA and bin29_SPAdes_re-assembly_contigs.fa_assembly.RAST.CDS.1244_mRNA

2. chloride (Cl-1) transport via diffusion (extracellular to periplasm)
   Cl- [extracellular space] ⇌ Cl- [cytosol]
   Genes: bin29_SPAdes_re-assembly_contigs.fa_assembly.RAST.CDS.223_mRNA and bin29_SPAdes_re-assembly_contigs.fa_assembly.RAST.CDS.223

3. nitrious oxide transport via diffusion (extracellular to periplasm)
   Nitrous oxide [cytosol] ⇌ Nitrous oxide [extracellular space]

4. h2s transport (periplasm)
   H2S [cytosol] ⇌ H2S [extracellular space]

5. thiosulfate transport via diffusion (extracellular to periplasm)
   H2S2O3 [cytosol] ⇌ H2S2O3 [extracellular space]